# Peptidoglycan biosynthesis - Idiomarina sp. OT37-5b
KEGG pathway idt00550
Organism: Idiomarina sp. OT37-5b (Prokaryotes > Bacteria > other Gammaproteobacteria > Idiomarina)
Genes are placed on KEGG's reference pathway by orthology. The organism may not use every step.
Only part of this genome's gene assignments is listed here.
Class: Metabolism > Glycan biosynthesis and metabolism

Peptidoglycan is a macromolecule made of long aminosugar strands cross-linked by short peptides. It forms the cell wall in bacteria surrounding the cytoplasmic membrane. The glycan strands are typically comprised of repeating N-acetylglucosamine (GlcNAc) and N-acetylmuramic acid (MurNAc) disaccharides. Each MurNAc is linked to a peptide of three to five amino acid residues. Disaccharide subunits are first assembled on the cytoplasmic side of the bacterial membrane on a polyisoprenoid anchor (lipid I and II). Polymerization of disaccharide subunits by transglycosylases and cross-linking of glycan strands by transpeptidases occur on the other side of the membrane. Bacterial cell wall biosynthesis inhibitors form a major class of antibiotics.

Reactions:
  UDP-N-acetyl-alpha-D-glucosamine => UDP-N-acetyl-3-(1-carboxyvinyl)-D-glucosamine. Phosphoenolpyruvate + UDP-N-acetyl-alpha-D-glucosamine <=> UDP-N-acetyl-3-(1-carboxyvinyl)-D-glucosamine + Orthophosphate (R00660, EC 2.5.1.7). Catalysed by UDP-N-acetylglucosamine 1-carboxyvinyltransferase: murA (C5610_01590).
  UDP-N-acetyl-3-(1-carboxyvinyl)-D-glucosamine => UDP-N-acetylmuramate. UDP-N-acetylmuramate + NAD+ <=> UDP-N-acetyl-3-(1-carboxyvinyl)-D-glucosamine + NADH + H+ (R03191, EC 1.3.1.98). Catalysed by UDP-N-acetylmuramate dehydrogenase: C5610_10020.
  UDP-N-acetylmuramate => UDP-N-acetylmuramoyl-L-alanine. ATP + UDP-N-acetylmuramate + L-Alanine <=> ADP + Orthophosphate + UDP-N-acetylmuramoyl-L-alanine (R03193, EC 6.3.2.8). Catalysed by UDP-N-acetylmuramate--alanine ligase: C5610_01740.
  UDP-N-acetylmuramoyl-L-alanine => UDP-N-acetylmuramoyl-L-alanyl-D-glutamate. ATP + UDP-N-acetylmuramoyl-L-alanine + D-Glutamate <=> ADP + Orthophosphate + UDP-N-acetylmuramoyl-L-alanyl-D-glutamate (R02783, EC 6.3.2.9). Catalysed by UDP-N-acetylmuramoylalanine--D-glutamate ligase: murD (C5610_01725).
  UDP-N-acetylmuramoyl-L-alanyl-gamma-D-glutamyl-L-lysine + D-Alanyl-D-alanine => UDPMurNAc(oyl-L-Ala-D-gamma-Glu-L-Lys-D-Ala-D-Ala). ATP + UDP-N-acetylmuramoyl-L-alanyl-gamma-D-glutamyl-L-lysine + D-Alanyl-D-alanine <=> ADP + Orthophosphate + UDPMurNAc(oyl-L-Ala-D-gamma-Glu-L-Lys-D-Ala-D-Ala) (R04573, EC 6.3.2.10). Catalysed by UDP-N-acetylmuramoyl-tripeptide--D-alanyl-D-alanine ligase: murF (C5610_01715).
  UDPMurNAc(oyl-L-Ala-D-gamma-Glu-L-Lys-D-Ala-D-Ala) + di-trans,poly-cis-Undecaprenyl phosphate => MurAc(oyl-L-Ala-D-gamma-Glu-L-Lys-D-Ala-D-Ala)-diphospho-undecaprenol. UDPMurNAc(oyl-L-Ala-D-gamma-Glu-L-Lys-D-Ala-D-Ala) + di-trans,poly-cis-Undecaprenyl phosphate <=> UMP + MurAc(oyl-L-Ala-D-gamma-Glu-L-Lys-D-Ala-D-Ala)-diphospho-undecaprenol (R05629, EC 2.7.8.13). Catalysed by phospho-N-acetylmuramoyl-pentapeptide-transferase: C5610_01720.
  MurAc(oyl-L-Ala-D-gamma-Glu-L-Lys-D-Ala-D-Ala)-diphospho-undecaprenol => Undecaprenyl-diphospho-N-acetylmuramoyl-(N-acetylglucosamine)-L-alanyl-gamma-D-glutamyl-L-lysyl-D-alanyl-D-alanine. MurAc(oyl-L-Ala-D-gamma-Glu-L-Lys-D-Ala-D-Ala)-diphospho-undecaprenol + UDP-N-acetyl-alpha-D-glucosamine <=> Undecaprenyl-diphospho-N-acetylmuramoyl-(N-acetylglucosamine)-L-alanyl-gamma-D-glutamyl-L-lysyl-D-alanyl-D-alanine + UDP (R05662, EC 2.4.1.227). Catalysed by UDP-N-acetylglucosamine--N-acetylmuramyl-(pentapeptide) pyrophosphoryl-undecaprenol N-acetylglucosamine transferase: murG (C5610_01735).
  UDP-N-acetylmuramoyl-L-alanyl-D-glutamate => UDP-N-acetylmuramoyl-L-alanyl-gamma-D-glutamyl-meso-2,6-diaminopimelate. ATP + UDP-N-acetylmuramoyl-L-alanyl-D-glutamate + meso-2,6-Diaminoheptanedioate <=> ADP + Orthophosphate + UDP-N-acetylmuramoyl-L-alanyl-gamma-D-glutamyl-meso-2,6-diaminopimelate (R02788, EC 6.3.2.13). Catalysed by UDP-N-acetylmuramoyl-L-alanyl-D-glutamate--2,6-diaminopimelate ligase: C5610_01710.
  UDP-N-acetylmuramoyl-L-alanyl-gamma-D-glutamyl-meso-2,6-diaminopimelate + D-Alanyl-D-alanine => UDP-N-acetylmuramoyl-L-alanyl-D-glutamyl-6-carboxy-L-lysyl-D-alanyl-D-alanine. ATP + UDP-N-acetylmuramoyl-L-alanyl-gamma-D-glutamyl-meso-2,6-diaminopimelate + D-Alanyl-D-alanine <=> ADP + Orthophosphate + UDP-N-acetylmuramoyl-L-alanyl-D-glutamyl-6-carboxy-L-lysyl-D-alanyl-D-alanine (R04617, EC 6.3.2.10). Catalysed by UDP-N-acetylmuramoyl-tripeptide--D-alanyl-D-alanine ligase: murF.
  UDP-N-acetylmuramoyl-L-alanyl-D-glutamyl-6-carboxy-L-lysyl-D-alanyl-D-alanine + di-trans,poly-cis-Undecaprenyl phosphate => Undecaprenyl-diphospho-N-acetylmuramoyl-L-alanyl-D-glutamyl-meso-2,6-diaminopimeloyl-D-alanyl-D-alanine. UDP-N-acetylmuramoyl-L-alanyl-D-glutamyl-6-carboxy-L-lysyl-D-alanyl-D-alanine + di-trans,poly-cis-Undecaprenyl phosphate <=> UMP + Undecaprenyl-diphospho-N-acetylmuramoyl-L-alanyl-D-glutamyl-meso-2,6-diaminopimeloyl-D-alanyl-D-alanine (R05630, EC 2.7.8.13). Catalysed by phospho-N-acetylmuramoyl-pentapeptide-transferase: C5610_01720.
  Undecaprenyl-diphospho-N-acetylmuramoyl-L-alanyl-D-glutamyl-meso-2,6-diaminopimeloyl-D-alanyl-D-alanine => Undecaprenyl-diphospho-N-acetylmuramoyl-(N-acetylglucosamine)-L-alanyl-D-glutamyl-meso-2,6-diaminopimeloyl-D-alanyl-D-alanine. Undecaprenyl-diphospho-N-acetylmuramoyl-L-alanyl-D-glutamyl-meso-2,6-diaminopimeloyl-D-alanyl-D-alanine + UDP-N-acetyl-alpha-D-glucosamine <=> Undecaprenyl-diphospho-N-acetylmuramoyl-(N-acetylglucosamine)-L-alanyl-D-glutamyl-meso-2,6-diaminopimeloyl-D-alanyl-D-alanine + UDP (R05032, EC 2.4.1.227). Catalysed by UDP-N-acetylglucosamine--N-acetylmuramyl-(pentapeptide) pyrophosphoryl-undecaprenol N-acetylglucosamine transferase: murG.
  UDP-N-acetyl-3-(1-carboxyvinyl)-D-glucosamine => UDP-N-acetylmuramate. UDP-N-acetylmuramate + NADP+ <=> UDP-N-acetyl-3-(1-carboxyvinyl)-D-glucosamine + NADPH + H+ (R03192, EC 1.3.1.98). Catalysed by UDP-N-acetylmuramate dehydrogenase: C5610_10020.
  D-Alanine <=> D-Alanyl-D-alanine. ATP + 2 D-Alanine <=> ADP + Orthophosphate + D-Alanyl-D-alanine (R01150, EC 6.3.2.4). Catalysed by D-alanine-D-alanine ligase: C5610_01745.
  trans,trans-Farnesyl diphosphate => di-trans,poly-cis-Undecaprenyl diphosphate. trans,trans-Farnesyl diphosphate + 8 Isopentenyl diphosphate <=> di-trans,poly-cis-Undecaprenyl diphosphate + 8 Diphosphate (R06447, EC 2.5.1.31). Catalysed by undecaprenyl diphosphate synthase: C5610_04765.
  di-trans,poly-cis-Undecaprenyl diphosphate => di-trans,poly-cis-Undecaprenyl phosphate. di-trans,poly-cis-Undecaprenyl diphosphate + H2O <=> di-trans,poly-cis-Undecaprenyl phosphate + Orthophosphate (R05627, EC 3.6.1.27). Catalysed by undecaprenyl-diphosphatase: C5610_07170; undecaprenyl-diphosphatase: C5610_08950.

Other genes on the map:
  C5610_01705: peptidoglycan glycosyltransferase FtsI [K03587; EC 3.4.16.4]
  mrcB (C5610_11715): penicillin-binding protein 1B [K05365; EC 2.4.99.28, 3.4.16.4]
  C5610_12930: penicillin-sensitive transpeptidase [K05366; EC 2.4.99.28, 3.4.16.4]
  mrdA (C5610_04110): penicillin-binding protein 2 [K05515; EC 3.4.16.4]
  C5610_04090: D-alanyl-D-alanine carboxypeptidase [K07258; EC 3.4.16.4]
